A KEGG organism pathway
Organism: Burkholderia thailandensis E444 (Prokaryotes > Bacteria > Betaproteobacteria > Burkholderia)
Projected from a reference pathway through KEGG orthologs, so not all of it need apply to this organism.

## Reactions
  UDP-glucose <=> UDP-glucuronate. UDP-glucose + H2O + 2 NAD+ <=> UDP-glucuronate + 2 NADH + 2 H+ (R00286, EC 1.1.1.22). Catalysed by UDPglucose 6-dehydrogenase: BTJ_38, BTJ_4870.
  Xylitol <=> D-Xylulose. Xylitol + NAD+ <=> D-Xylulose + NADH + H+ (R01896, EC 1.1.1.9). Catalysed by D-xylulose reductase: sorD (BTJ_5441).
  D-Xylulose <=> D-Xylulose 5-phosphate. ATP + D-Xylulose <=> ADP + D-Xylulose 5-phosphate (R01639, EC 2.7.1.17). Catalysed by xylulokinase: xylB (BTJ_5438), BTJ_4638, xylB (BTJ_1724), BTJ_1742.
  D-Glucose 1-phosphate => UDP-glucose. UTP + D-Glucose 1-phosphate <=> Diphosphate + UDP-glucose (R00289, EC 2.7.7.9). Catalysed by UTP--glucose-1-phosphate uridylyltransferase: galU (BTJ_1062), galU (BTJ_5021), galU (BTJ_3124).
  D-Altronate => 2-Dehydro-3-deoxy-D-gluconate. D-Altronate <=> 2-Dehydro-3-deoxy-D-gluconate + H2O (R01540, EC 4.2.1.7). Catalysed by altronate dehydratase large subunit: BTJ_3518.
  D-Xylose => D-Xylonolactone. D-Xylose + NAD+ <=> D-Xylonolactone + NADH + H+ (R01429, EC 1.1.1.175). Catalysed by D-xylose 1-dehydrogenase: BTJ_2947.
  2,5-Dioxopentanoate => 2-Oxoglutarate. 2,5-Dioxopentanoate + NADP+ + H2O <=> 2-Oxoglutarate + NADPH + H+ (R00264, EC 1.2.1.26). Catalysed by 2,5-dioxopentanoate dehydrogenase: BTJ_3544, BTJ_2274, BTJ_4002, BTJ_4359.
  D-Xylose <=> D-Xylulose (R01432, EC 5.3.1.5). Catalysed by xylose isomerase: xylA (BTJ_777).
  4-Deoxy-L-threo-hex-4-enopyranuronate <=> 5-Dehydro-4-deoxy-D-glucuronate (R13196, EC 4.2.99.25). Catalysed by unsaturated pyranuronate lyase: BTJ_4897.
  D-Ribulose 5-phosphate <=> D-Xylulose 5-phosphate (R01529, EC 5.1.3.1). Catalysed by ribulose-phosphate 3-epimerase: rpe (BTJ_2854).
  D-Ribulose <=> D-Ribulose 5-phosphate. ATP + D-Ribulose <=> ADP + D-Ribulose 5-phosphate (R01526, EC 2.7.1.16). Catalysed by ribulokinase: BTJ_867.
  D-Ribulose 1-phosphate <=> Glycerone phosphate + Glycolaldehyde (R12696, EC 4.1.2.17). Catalysed by L-fuculose-phosphate aldolase: BTJ_1619.
  L-Ribulose <=> L-Ribulose 5-phosphate. ATP + L-Ribulose <=> ADP + L-Ribulose 5-phosphate (R02439, EC 2.7.1.16). Catalysed by ribulokinase: BTJ_867.
  D-Arabitol <=> D-Xylulose. D-Arabitol + NAD+ <=> D-Xylulose + NADH + H+ (R05604, EC 1.1.1.11). Catalysed by D-arabinitol 4-dehydrogenase: BTJ_1723.

The pathway described above: Pentose and glucuronate interconversions - Burkholderia thailandensis E444
KEGG pathway btj00040
Class: Metabolism > Carbohydrate metabolism
